One subsystem of Results_151012_ethanol_0.25_iMM904_NADcorrected_1127_FTHFLm (tlawrence3/Tasmanian-Devil), a genome-scale metabolic model of Saccharomyces cerevisiae S288C: 4 reactions and 5 genes.
The model file names no subsystems; reactions are grouped by the subsystem or pathway that their identifiers have in BiGG, VMH, KEGG or MetaCyc, so a group may be only a fragment of its pathway.

1. Hydroxymethylglutaryl CoA reductase, EC 1.1.1.34
   Coenzyme_A + R Mevalonate + 2 NADP+ <=> 2 H + Hydroxymethylglutaryl_CoA + 2 Nicotinamide adenine dinucleotide phosphate reduced  (cytosol)
   Genes: HMG2 or HMG1

2. Mevalonate kinase  utp, EC 2.7.1.36
   R Mevalonate + UTP => R 5 Phosphomevalonate + H + UDP  (cytosol)
   Genes: ERG12

3. Phosphomevalonate kinase, EC 2.7.4.2
   R 5 Phosphomevalonate + ATP => R 5 Diphosphomevalonate + ADP  (cytosol)
   Genes: ERG8

4. Diphosphomevalonate decarboxylase, EC 4.1.1.33
   R 5 Diphosphomevalonate + ATP => ADP + CO2 + Isopentenyl_diphosphate + Phosphate  (cytosol)
   Genes: MVD1

Genes: MVD1, HMG2, HMG1, ERG12, ERG8

Subsystem: Sterol Biosynthesis